One subsystem of Path2Models BMID000000142131, a genome-scale metabolic model of Spirochaeta thermophila (strain ATCC 700085 / DSM 6578 / Z-1203): 23 reactions and 18 genes.
The model assigns no subsystems; reactions are grouped by the KEGG pathway of their KEGG reaction, so a group may be only a fragment of its pathway. Arrows are two-way because the pipeline did not curate directions.

1. alpha-D-Glucose 1-phosphate 1,6-phosphomutase, EC 5.4.2.10, 5.4.2.2, 5.4.2.5, 5.4.2.6, 5.4.2.8
   alpha-D-glucose 6-phosphate(2-) <-> alpha-D-glucose 1-phosphate(2-)  (intracellular)
   Genes: Spith_1237
   KEGG R00959

2. UTP:alpha-D-glucose-1-phosphate uridylyltransferase, EC 2.7.7.9
   H(+) + diphosphate(3-) + UDP-D-glucose(2-) <-> H(+) + UTP (3-) + alpha-D-glucose 1-phosphate(2-)  (intracellular)
   Genes: Spith_0089
   KEGG R00289

3. UDP-glucose:alpha-D-galactose-1-phosphate uridylyltransferase, EC 2.7.7.12
   alpha-D-galactose 1-phosphate(2-) + UDP-D-glucose(2-) <-> alpha-D-glucose 1-phosphate(2-) + UDP-alpha-D-galactose  (intracellular)
   Genes: Spith_0362
   KEGG R00955

4. UDP-glucose 4-epimerase, EC 5.1.3.2
   UDP-D-glucose(2-) <-> UDP-alpha-D-galactose  (intracellular)
   Genes: Spith_0358 or Spith_1626
   KEGG R00291

5. UTP:alpha-D-galactose-1-phosphate uridylyltransferase, EC 2.7.7.10
   H(+) + diphosphate(3-) + UDP-alpha-D-galactose <-> H(+) + UTP (3-) + alpha-D-galactose 1-phosphate(2-)  (intracellular)
   Genes: Spith_0362
   KEGG R00502

6. ATP:D-galactose 1-phosphotransferase, EC 2.7.1.6
   H(+) + alpha-D-galactose 1-phosphate(2-) + ADP <-> ATP + D-galactopyranose  (intracellular)
   Genes: Spith_0363 or Spith_0890
   KEGG R01092

7. R03634, EC 3.2.1.22
   raffinose + D-galactopyranose <-> stachyose + H2O  (intracellular)
   Genes: Spith_0361 or Spith_1353 or Spith_1536
   KEGG R03634, R06152

8. R05549, EC 3.2.1.22
   melibiose + D-galactopyranose <-> manninotriose + H2O  (intracellular)
   Genes: Spith_0361 or Spith_1353 or Spith_1536
   KEGG R05549, R06096

9. Raffinose galactohydrolase, EC 3.2.1.22
   H2O + raffinose <-> sucrose + D-galactopyranose  (intracellular)
   Genes: Spith_0361 or Spith_1353 or Spith_1536
   KEGG R01103, R06070

10. Galactosylglycerol galactohydrolase, EC 3.2.1.22
   H2O + 3-beta-D-galactosyl-sn-glycerol <-> alditol + D-galactopyranose  (intracellular)
   Genes: Spith_0361 or Spith_1353 or Spith_1536
   KEGG R01104

11. Epimelibiose galactohydrolase, EC 3.2.1.22
   H2O + Epimelibiose <-> D-mannopyranose + D-galactopyranose  (intracellular)
   Genes: Spith_0361 or Spith_1353 or Spith_1536
   KEGG R01329, R06142

12. Melibiitol galactohydrolase, EC 3.2.1.22
   H2O + 1-O-β-D-glucopyranosyl-D-mannitol <-> D-glucitol + D-galactopyranose  (intracellular)
   Genes: Spith_0361 or Spith_1353 or Spith_1536
   KEGG R02926

13. 3-O-alpha-D-Galactosyl-1D-myo-inositol galactohydrolase, EC 3.2.1.22
   H2O + alpha-D-galactosyl-(1->3)-1D-myo-inositol <-> myo-inositol + D-galactopyranose  (intracellular)
   Genes: Spith_0361 or Spith_1353 or Spith_1536
   KEGG R01194, R06093

14. Galactan galactohydrolase, EC 3.2.1.23
   H2O + galactan <-> galactan + D-galactopyranose  (intracellular)
   Genes: Spith_0357
   KEGG R01105, R06202

15. melibiose galactohydrolase, EC 3.2.1.20, 3.2.1.22
   melibiose + H2O <-> D-glucopyranose + D-galactopyranose  (intracellular)
   Genes: Spith_0361 or Spith_1353 or Spith_1536
   KEGG R01101, R06091

16. sucrose glucohydrolase, EC 3.2.1.10, 3.2.1.20, 3.2.1.26, 3.2.1.48
   sucrose + H2O <-> beta-D-fructofuranose + D-glucopyranose  (intracellular)
   Genes: Spith_1044 or Spith_0720
   KEGG R00801, R06087

17. UTP:D-Tagatose 6-phosphate 1-phosphotransferase, EC 2.7.1.11
   2 H(+) + D-tagatose 1,6-bisphosphate + UDP <-> UTP (3-) + D-tagatofuranose 6-phosphate(2-)  (intracellular)
   Genes: Spith_0029 or Spith_0239 or Spith_0248
   KEGG R03238

18. ATP:D-tagatose-6-phosphate 1-phosphotransferase, EC 2.7.1.11, 2.7.1.144, 2.7.1.145, 2.7.1.56
   H(+) + D-tagatose 1,6-bisphosphate + ADP <-> ATP + D-tagatofuranose 6-phosphate(2-)  (intracellular)
   Genes: Spith_0029 or Spith_0239 or Spith_0248
   KEGG R03236

19. CTP:D-Tagatose 6-phosphate 1-phosphotransferase, EC 2.7.1.11
   2 H(+) + D-tagatose 1,6-bisphosphate + CDP <-> CTP(3-) + D-tagatofuranose 6-phosphate(2-)  (intracellular)
   Genes: Spith_0029 or Spith_0239 or Spith_0248
   KEGG R03237

20. ITP:D-Tagatose 6-phosphate 1-phosphotransferase, EC 2.7.1.11
   2 H(+) + D-tagatose 1,6-bisphosphate + IDP <-> ITP(3-) + D-tagatofuranose 6-phosphate(2-)  (intracellular)
   Genes: Spith_0029 or Spith_0239 or Spith_0248
   KEGG R03239

21. ATP:alpha-D-glucose 6-phosphotransferase, EC 2.7.1.1, 2.7.1.2
   H(+) + alpha-D-glucose 6-phosphate(2-) + ADP <-> ATP + alpha-D-glucose  (intracellular)
   Genes: Spith_0651
   KEGG R01786

22. alpha-D-Glucose 6-phosphate phosphohydrolase, EC 3.1.3.9
   H2O + alpha-D-glucose 6-phosphate(2-) <-> phosphate + alpha-D-glucose  (intracellular)
   Genes: Spith_0651
   KEGG R01788

23. Protein-N(pai)-phosphohistidine:sugar N(pai)-phosphotransferase, EC 2.7.1.69
   2 H(+) + galactitol 1-phosphate + Protein histidine <-> galactitol + Protein N(pi)-phospho-L-histidine  (intracellular)
   Genes: Spith_2035
   KEGG R05570

Subsystem: Galactose metabolism